One subsystem of KBase model GCF_000025845.1, a genome-scale metabolic model of Mycoplasma crocodyli MP145: 3 reactions and 1 gene.
The model file names no subsystems; reactions are grouped by the subsystem or pathway that their identifiers have in BiGG, VMH, KEGG or MetaCyc, so a group may be only a fragment of its pathway.

reaction | equation | compartment | EC | gene rule | PMID
D-erythrose 4-phosphate:NAD+ oxidoreductase | H2O + NAD + D-Erythrose4-phosphate -> NADH + 2 H+ + 4-Phosphoerythronate | cytosol | 1.2.1.72 | MCRO_RS02865 | -
pyridoxamine:2-oxoglutarate aminotransferase | 2-Oxoglutarate + PM -> D-Glutamate + Pyridoxal | cytosol | 2.6.1.54 | - | -
Pyridoxal 5-phosphate synthase | L-Glutamine + Glyceraldehyde3-phosphate + D-Ribulose5-phosphate -> 3 H2O + Phosphate + Pyridoxal phosphate + L-Glutamate + H+ | cytosol | - | - | -

Subsystem: Vitamin B6 metabolism